A KEGG organism pathway
Organism: Polaribacter haliotis (Prokaryotes > Bacteria > Bacteroidota > Polaribacter)
The steps and any description are KEGG's general ones. This genome's genes are matched to them by orthology.

Reaction sequence 1:
(1) Pyruvate => (S)-2-Acetolactate. (S)-2-Acetolactate + CO2 <=> 2 Pyruvate (R00226, EC 2.2.1.6). Catalysed by acetolactate synthase I/II/III large subunit: H9I45_02730, ilvB (H9I45_09430); acetolactate synthase I/III small subunit: ilvN (H9I45_09425).
(2) (S)-2-Acetolactate <=> 3-Hydroxy-3-methyl-2-oxobutanoic acid (R05071, EC 1.1.1.86). Catalysed by ketol-acid reductoisomerase: ilvC (H9I45_09420).
(3) 3-Hydroxy-3-methyl-2-oxobutanoic acid => (R)-2,3-Dihydroxy-3-methylbutanoate. (R)-2,3-Dihydroxy-3-methylbutanoate + NADP+ <=> 3-Hydroxy-3-methyl-2-oxobutanoic acid + NADPH + H+ (R04440, EC 1.1.1.86). Catalysed by ketol-acid reductoisomerase: ilvC.
  Alternative to steps 2-3: (S)-2-Acetolactate => (R)-2,3-Dihydroxy-3-methylbutanoate. (R)-2,3-Dihydroxy-3-methylbutanoate + NADP+ <=> (S)-2-Acetolactate + NADPH + H+ (R04439, EC 1.1.1.86). Catalysed by ketol-acid reductoisomerase: ilvC.
(4) (R)-2,3-Dihydroxy-3-methylbutanoate => 3-Methyl-2-oxobutanoic acid. (R)-2,3-Dihydroxy-3-methylbutanoate <=> 3-Methyl-2-oxobutanoic acid + H2O (R04441, EC 4.2.1.9). Catalysed by dihydroxy-acid dehydratase: ilvD (H9I45_09435).
(5) 3-Methyl-2-oxobutanoic acid <=> L-Valine. L-Valine + 2-Oxoglutarate <=> 3-Methyl-2-oxobutanoic acid + L-Glutamate (R01214, EC 2.6.1.42). Catalysed by branched-chain amino acid aminotransferase: H9I45_04985, H9I45_13375.
(6) New starting compound: 2-Oxobutanoate => (S)-2-Aceto-2-hydroxybutanoate. Pyruvate + 2-Oxobutanoate <=> (S)-2-Aceto-2-hydroxybutanoate + CO2 (R08648, EC 2.2.1.6). Catalysed by acetolactate synthase I/II/III large subunit: H9I45_02730, ilvB; acetolactate synthase I/III small subunit: ilvN.
(7) (S)-2-Aceto-2-hydroxybutanoate <=> (R)-3-Hydroxy-3-methyl-2-oxopentanoate (R05069, EC 1.1.1.86). Catalysed by ketol-acid reductoisomerase: ilvC.
(8) (R)-3-Hydroxy-3-methyl-2-oxopentanoate => (R)-2,3-Dihydroxy-3-methylpentanoate. (R)-2,3-Dihydroxy-3-methylpentanoate + NADP+ <=> (R)-3-Hydroxy-3-methyl-2-oxopentanoate + NADPH + H+ (R05068, EC 1.1.1.86). Catalysed by ketol-acid reductoisomerase: ilvC.
(9) (R)-2,3-Dihydroxy-3-methylpentanoate => (S)-3-Methyl-2-oxopentanoic acid. (R)-2,3-Dihydroxy-3-methylpentanoate <=> (S)-3-Methyl-2-oxopentanoic acid + H2O (R05070, EC 4.2.1.9). Catalysed by dihydroxy-acid dehydratase: ilvD.
(10) (S)-3-Methyl-2-oxopentanoic acid <=> L-Isoleucine. L-Isoleucine + 2-Oxoglutarate <=> (S)-3-Methyl-2-oxopentanoic acid + L-Glutamate (R02199, EC 2.6.1.42). Catalysed by branched-chain amino acid aminotransferase: H9I45_04985, H9I45_13375.

Reaction sequence 2:
(1) Oxaloacetate + Acetyl-CoA => Citrate. Citrate + CoA <=> Acetyl-CoA + H2O + Oxaloacetate (R00351, EC 2.3.3.1). Catalysed by citrate synthase: H9I45_07325.
(2) Citrate => Isocitrate. Citrate <=> cis-Aconitate + H2O (R01325, EC 4.2.1.3). Catalysed by aconitate hydratase: H9I45_02270. Then: Isocitrate <=> cis-Aconitate + H2O (R01900, EC 4.2.1.3). Catalysed by aconitate hydratase: H9I45_02270. Alternatively: Citrate <=> Isocitrate (R01324, EC 4.2.1.3). Catalysed by aconitate hydratase: H9I45_02270.
(3) Isocitrate => 2-Oxoglutarate. Isocitrate + NADP+ <=> Oxalosuccinate + NADPH + H+ (R01899, EC 1.1.1.42). Catalysed by isocitrate dehydrogenase: H9I45_15895. Then: Oxalosuccinate <=> 2-Oxoglutarate + CO2 (R00268, EC 1.1.1.42). Catalysed by isocitrate dehydrogenase: H9I45_15895. Alternatively: Isocitrate + NADP+ <=> 2-Oxoglutarate + CO2 + NADPH + H+ (R00267, EC 1.1.1.42). Catalysed by isocitrate dehydrogenase: H9I45_15895.

Reaction sequence 3:
(1) Pyruvate => (R)-2-Methylmalate. Acetyl-CoA + Pyruvate + H2O <=> (R)-2-Methylmalate + CoA (R07399, EC 2.3.3.21). Catalysed by (R)-citramalate synthase: H9I45_03745.
(2) (R)-2-Methylmalate => 2-Methylmaleate. (R)-2-Methylmalate <=> 2-Methylmaleate + H2O (R03896, EC 4.2.1.35). Catalysed by 3-isopropylmalate/(R)-2-methylmalate dehydratase large subunit: leuC (H9I45_03755); 3-isopropylmalate/(R)-2-methylmalate dehydratase small subunit: leuD (H9I45_03750).
(3) 2-Methylmaleate => D-erythro-3-Methylmalate. 2-Methylmaleate + H2O <=> D-erythro-3-Methylmalate (R03898, EC 4.2.1.35). Catalysed by 3-isopropylmalate/(R)-2-methylmalate dehydratase large subunit: leuC; 3-isopropylmalate/(R)-2-methylmalate dehydratase small subunit: leuD.
(4) D-erythro-3-Methylmalate => 2-Oxobutanoate. 2-Oxobutanoate + CO2 + NADH + H+ <=> D-erythro-3-Methylmalate + NAD+ (R00994, EC 1.1.1.85). Catalysed by 3-isopropylmalate dehydrogenase: leuB (H9I45_03740), leuB (H9I45_09440).

Reaction sequence 4:
(1) 3-Methyl-2-oxobutanoic acid + Acetyl-CoA => alpha-Isopropylmalate. alpha-Isopropylmalate + CoA <=> Acetyl-CoA + 3-Methyl-2-oxobutanoic acid + H2O (R01213, EC 2.3.3.13). Catalysed by 2-isopropylmalate synthase: H9I45_09445.
(2) alpha-Isopropylmalate => (2R,3S)-3-Isopropylmalate. alpha-Isopropylmalate <=> 2-Isopropylmaleate + H2O (R03968, EC 4.2.1.33). Catalysed by 3-isopropylmalate/(R)-2-methylmalate dehydratase large subunit: leuC; 3-isopropylmalate/(R)-2-methylmalate dehydratase small subunit: leuD. Then: (2R,3S)-3-Isopropylmalate <=> 2-Isopropylmaleate + H2O (R04001, EC 4.2.1.33). Catalysed by 3-isopropylmalate/(R)-2-methylmalate dehydratase large subunit: leuC; 3-isopropylmalate/(R)-2-methylmalate dehydratase small subunit: leuD.
(3) (2R,3S)-3-Isopropylmalate => 4-Methyl-2-oxopentanoate. (2R,3S)-3-Isopropylmalate + NAD+ <=> (2S)-2-Isopropyl-3-oxosuccinate + NADH + H+ (R04426, EC 1.1.1.85). Catalysed by 3-isopropylmalate dehydrogenase: leuB. Then: 4-Methyl-2-oxopentanoate + CO2 <=> (2S)-2-Isopropyl-3-oxosuccinate (R01652). Non-enzymatic.

Reaction sequence 5 (genes listed for only part of it):
(1) L-Glutamate => N-Acetyl-L-glutamate. Reaction R00259. No gene is listed for this step.
(2) N-Acetyl-L-glutamate => N-Acetyl-L-glutamate 5-phosphate. ATP + N-Acetyl-L-glutamate <=> ADP + N-Acetyl-L-glutamate 5-phosphate (R02649, EC 2.7.2.8). Catalysed by acetylglutamate kinase: argB (H9I45_01465).
(3) N-Acetyl-L-glutamate 5-phosphate => N-Acetyl-L-glutamate 5-semialdehyde. N-Acetyl-L-glutamate 5-semialdehyde + Orthophosphate + NADP+ <=> N-Acetyl-L-glutamate 5-phosphate + NADPH + H+ (R03443, EC 1.2.1.38). Catalysed by N-acetyl-gamma-glutamyl-phosphate reductase: H9I45_01495.
(4) N-Acetyl-L-glutamate 5-semialdehyde => N-Acetylornithine. N-Acetylornithine + 2-Oxoglutarate <=> N-Acetyl-L-glutamate 5-semialdehyde + L-Glutamate (R02283, EC 2.6.1.11). Catalysed by acetylornithine/N-succinyldiaminopimelate aminotransferase: H9I45_01485, H9I45_02295.
(5) N-Acetylornithine => L-Ornithine. N-Acetylornithine + H2O <=> Acetate + L-Ornithine (R00669, EC 3.5.1.16). Catalysed by acetylornithine deacetylase: H9I45_01460.

Further reactions:
  L-Aspartate => 4-Phospho-L-aspartate. ATP + L-Aspartate <=> ADP + 4-Phospho-L-aspartate (R00480, EC 2.7.2.4). Catalysed by aspartate kinase: H9I45_08685.
  4-Phospho-L-aspartate => L-Aspartate 4-semialdehyde. L-Aspartate 4-semialdehyde + Orthophosphate + NADP+ <=> 4-Phospho-L-aspartate + NADPH + H+ (R02291, EC 1.2.1.11). Catalysed by aspartate-semialdehyde dehydrogenase: H9I45_11735.
  Links 2-Oxoglutarate + L-Phenylalanine and L-Glutamate + Phenylpyruvate. L-Phenylalanine + 2-Oxoglutarate <=> Phenylpyruvate + L-Glutamate (R00694, EC 2.6.1.1). Catalysed by aspartate aminotransferase: H9I45_04300, H9I45_13930.
  Links 2-Oxoglutarate + L-Tyrosine and L-Glutamate + 3-(4-Hydroxyphenyl)pyruvate. L-Tyrosine + 2-Oxoglutarate <=> 3-(4-Hydroxyphenyl)pyruvate + L-Glutamate (R00734, EC 2.6.1.1). Catalysed by aspartate aminotransferase: H9I45_04300, H9I45_13930.
  2-Oxoglutarate => Succinyl-CoA. 2-Oxoglutarate + CoA + NAD+ <=> Succinyl-CoA + CO2 + NADH + H+ (R08549, EC 1.2.1.105). Catalysed by 2-oxoglutarate dehydrogenase E1 component: H9I45_08930; dihydrolipoyl dehydrogenase: lpdA (H9I45_04475), lpdA (H9I45_12910); 2-oxoglutarate dehydrogenase E2 component (dihydrolipoamide succinyltransferase): H9I45_05515, odhB (H9I45_08925).
  2-Oxoadipate => Glutaryl-CoA. 2-Oxoadipate + CoA + NAD+ <=> Glutaryl-CoA + CO2 + NADH + H+ (R01933, EC 1.2.1.-). Catalysed by dihydrolipoyl dehydrogenase: lpdA; 2-oxoglutarate dehydrogenase E2 component (dihydrolipoamide succinyltransferase): H9I45_05515, odhB.
  Pyruvate => Acetyl-CoA. Pyruvate + CoA + NAD+ <=> Acetyl-CoA + CO2 + NADH + H+ (R00209, EC 1.2.1.104). Catalysed by pyruvate dehydrogenase E1 component subunit alpha: pdhA (H9I45_05495); pyruvate dehydrogenase E1 component subunit beta: H9I45_13270; dihydrolipoyl dehydrogenase: lpdA; pyruvate dehydrogenase E2 component (dihydrolipoyllysine-residue acetyltransferase): H9I45_05500.
  3-Methyl-2-oxobutanoic acid => 2-Methylpropanoyl-CoA. 3-Methyl-2-oxobutanoic acid + CoA + NAD+ <=> 2-Methylpropanoyl-CoA + CO2 + NADH + H+ (R01210, EC 1.2.1.25). Catalysed by dihydrolipoyl dehydrogenase: lpdA; 2-oxoisovalerate dehydrogenase E1 component: H9I45_02510.
  2-Oxobutanoate <=> (S)-2-Aminobutanoate. (S)-2-Aminobutanoate + 2-Oxoglutarate <=> 2-Oxobutanoate + L-Glutamate (R10991, EC 2.6.1.42). Catalysed by branched-chain amino acid aminotransferase: H9I45_04985, H9I45_13375.
  (S)-3-Methyl-2-oxopentanoic acid => (S)-2-Methylbutanoyl-CoA. (S)-3-Methyl-2-oxopentanoic acid + CoA + NAD+ <=> (S)-2-Methylbutanoyl-CoA + CO2 + NADH + H+ (R03171, EC 1.2.1.25). Catalysed by dihydrolipoyl dehydrogenase: lpdA; 2-oxoisovalerate dehydrogenase E1 component: H9I45_02510.
  Oxaloacetate <=> L-Aspartate. L-Aspartate + 2-Oxoglutarate <=> Oxaloacetate + L-Glutamate (R00355, EC 2.6.1.1). Catalysed by aspartate aminotransferase: H9I45_04300, H9I45_13930.
  alpha-Isopropylmalate => (2R,3S)-3-Isopropylmalate. (2R,3S)-3-Isopropylmalate <=> alpha-Isopropylmalate (R10170, EC 4.2.1.33). Catalysed by 3-isopropylmalate/(R)-2-methylmalate dehydratase large subunit: leuC; 3-isopropylmalate/(R)-2-methylmalate dehydratase small subunit: leuD.
  (2R,3S)-3-Isopropylmalate => 4-Methyl-2-oxopentanoate. (2R,3S)-3-Isopropylmalate + NAD+ <=> 4-Methyl-2-oxopentanoate + CO2 + NADH + H+ (R10052, EC 1.1.1.85). Catalysed by 3-isopropylmalate dehydrogenase: leuB.
  4-Methyl-2-oxopentanoate <=> L-Leucine. L-Leucine + 2-Oxoglutarate <=> 4-Methyl-2-oxopentanoate + L-Glutamate (R01090, EC 2.6.1.42). Catalysed by branched-chain amino acid aminotransferase: H9I45_04985, H9I45_13375.
  4-Methyl-2-oxopentanoate => 3-Methylbutanoyl-CoA. 4-Methyl-2-oxopentanoate + CoA + NAD+ <=> 3-Methylbutanoyl-CoA + CO2 + NADH + H+ (R01651, EC 1.2.1.25). Catalysed by dihydrolipoyl dehydrogenase: lpdA; 2-oxoisovalerate dehydrogenase E1 component: H9I45_02510.
  2-(2'-Methylthio)ethylmalic acid <=> 3-(2'-Methylthio)ethylmalic acid (R08620, EC 4.2.1.170). Catalysed by 3-isopropylmalate/(R)-2-methylmalate dehydratase large subunit: leuC.
  Links 2-Oxo-5-methylthiopentanoic acid and Homomethionine. 2-Oxo-5-methylthiopentanoic acid + L-Amino acid <=> Homomethionine + 2-Oxo acid (R08622, EC 2.6.1.-). Catalysed by branched-chain amino acid aminotransferase: H9I45_04985, H9I45_13375.
  2-(3'-Methylthio)propylmalic acid <=> 3-(3'-Methylthio)propylmalic acid (R08624, EC 4.2.1.170). Catalysed by 3-isopropylmalate/(R)-2-methylmalate dehydratase large subunit: leuC.
  Links 2-Oxo-6-methylthiohexanoic acid and Dihomomethionine. 2-Oxo-6-methylthiohexanoic acid + L-Amino acid <=> Dihomomethionine + 2-Oxo acid (R08626, EC 2.6.1.-). Catalysed by branched-chain amino acid aminotransferase: H9I45_04985, H9I45_13375.
  2-(4'-Methylthio)butylmalic acid <=> 3-(4'-Methylthio)butylmalic acid (R08628, EC 4.2.1.170). Catalysed by 3-isopropylmalate/(R)-2-methylmalate dehydratase large subunit: leuC.
  2-(5'-Methylthio)pentylmalic acid <=> 3-(5'-Methylthio)pentylmalic acid (R08634, EC 4.2.1.170). Catalysed by 3-isopropylmalate/(R)-2-methylmalate dehydratase large subunit: leuC.
  2-(6'-Methylthio)hexylmalic acid <=> 3-(6'-Methylthio)hexylmalic acid (R08641, EC 4.2.1.170). Catalysed by 3-isopropylmalate/(R)-2-methylmalate dehydratase large subunit: leuC.
  2-(7'-Methylthio)heptylmalic acid <=> 3-(7'-Methylthio)heptylmalic acid (R08645, EC 4.2.1.170). Catalysed by 3-isopropylmalate/(R)-2-methylmalate dehydratase large subunit: leuC.

This pathway is 2-Oxocarboxylic acid metabolism - Polaribacter haliotis.
KEGG pathway phal01210
Class: Pathway map

2-Oxocarboxylic acids, also called 2-oxo acids and alpha-keto acids, are the most elementary set of metabolites that includes pyruvate (2-oxopropanoate), 2-oxobutanoate, oxaloacetate (2-oxosuccinate) and 2-oxoglutarate. This diagram illustrates the architecture of chain extension and modification reaction modules for 2-oxocarboxylic acids. The chain extension module RM001 is a tricarboxylic pathway where acetyl-CoA derived carbon is used to extend the chain length by one. The chain modification modules RM002 (including RM032) and RM033, together with a reductive amination step (RC00006 or RC00036), generate basic and branched-chain amino acids, respectively. The modification module RM030 is used in the biosynthesis of glucosinolates, a class of plant secondary metabolites, for conversion to oxime followed by addition of thio-glucose moiety. Furthermore, the chain extension from 2-oxoadipate to 2-oxosuberate is followed by coenzyme B biosynthesis in methonogenic archaea.

Modules complete in this genome:
  Valine/isoleucine biosynthesis, pyruvate => valine / 2-oxobutanoate => isoleucine (M00019)
  Citrate cycle, first carbon oxidation, oxaloacetate => 2-oxoglutarate (M00010)
  Citrate cycle, second carbon oxidation, 2-oxoglutarate => oxaloacetate (M00011)
  Isoleucine biosynthesis, pyruvate => 2-oxobutanoate (M00535)
  Leucine biosynthesis, 2-oxoisovalerate => 2-oxoisocaproate (M00432)
  Pyruvate oxidation, pyruvate => acetyl-CoA (M00307)
